BC (cumbof/muODE): lipid IVA biosynthesis (generic)
Organism: an organism or community that the file does not name
6 reactions and 6 genes.

1. (R)-3-Hydroxytetradecanoly-[acyl-carrier-protein]:UDP-N-acetyl-glucosamine 3-O-(3-hydroxytetradecanoyl)transferase, EC 2.3.1.129
   UDP-N-acetylglucosamine + HMA → UDP-3-O-(beta-hydroxymyristoyl)-N-acetylglucosamine + ACP  (cytosol)
   Genes: CP022412_2_1435

2. UDP-3-O-[(3R)-3-hydroxymyristoyl]-N-acetylglucosamine amidohydrolase, EC 3.5.1.108
   H2O + UDP-3-O-(beta-hydroxymyristoyl)-N-acetylglucosamine ⇌ Acetate + UDP-3-O-(beta-hydroxymyristoyl)-D-glucosamine  (cytosol)
   Genes: CP022412_2_1436

3. (3R)-3-hydroxymyristoyl-[acyl-carrier protein]:UDP-3-O-[(3R)-3-hydroxymyristoyl]-alpha-D-glucosamine N-acetyltransferase, EC 2.3.1.191
   UDP-3-O-(beta-hydroxymyristoyl)-D-glucosamine + HMA → H+ + UDP-2,3-bis(3-hydroxytetradecanoyl)glucosamine + ACP  (cytosol)
   Genes: CP022412_2_1437

4. UDP-2,3-bis[(3R)-3-hydroxymyristoyl]-alpha-D-glucosamine 2,3-bis[(3R)-3-hydroxymyristoyl]-beta-D-glucosaminyl 1-phosphate phosphohydrolase, EC 3.6.1.54
   H2O + UDP-2,3-bis(3-hydroxytetradecanoyl)glucosamine → 2 H+ + UMP + Lipid X  (cytosol)
   Genes: CP022412_2_1058

5. UDP-2,3-bis(3-hydroxytetradecanoyl)glucosamine:2,3-bis-(3-hydroxytetradecanoyl)-alpha-D-glucosaminyl-1-phosphate 2,3-bis(3-hydroxytetradecanoyl)-glucosaminyltransferase, EC 2.4.1.182
   UDP-2,3-bis(3-hydroxytetradecanoyl)glucosamine + Lipid X ⇌ UDP + Lipid A disaccharide  (cytosol)
   Genes: CP022412_2_1334

6. ATP:2,3,2',3'-tetrakis(3-hydroxytetradecanoyl)-D-glucosaminyl-beta-D-1,6-glucosaminyl-alpha-phosphate 4-O'-phosphotransferase, EC 2.7.1.130
   ATP + Lipid A disaccharide → H+ + ADP + Lipid IV(A)  (cytosol)
   Genes: CP022412_2_3406

Genes: CP022412_2_1058, CP022412_2_1436, CP022412_2_1334, CP022412_2_3406, CP022412_2_1437, CP022412_2_1435